E. coli iJR904 (bioasp/meneco-pp): Alternate Carbon Metabolism
Organism: an organism or community that the file does not name
157 reactions.
The model file names no subsystems; reactions are grouped by the subsystem or pathway that their identifiers have in BiGG, VMH, KEGG or MetaCyc, so a group may be only a fragment of its pathway.

- 2-Dehydro-D-gluconate + H+ + NADH => D-Gluconate + NAD+ in the cytosol. 2-dehydro-D-gluconate reductase (NADH), no gene assigned.
- 5-Dehydro-D-gluconate + H+ + NADPH <=> NADP+ + D-Gluconate in the cytosol. 5-dehydro-D-gluconate reductase (EC 1.1.1, 1.1.1.69), no gene assigned.
- ATP C10H12N5O13P3 + D-Gluconate => ADP C10H12N5O10P2 + H+ + 6-Phospho-D-gluconate in the cytosol. Gluconokinase (EC 2.7.1.12), no gene assigned.
- 3-hydroxycinnamic acid + H+ + NADH + O2 => 2,3-dihydroxicinnamic acid + H2O + NAD+ in the cytosol. 3-hydroxycinnamate hydroxylase (EC 1.14.13.127), no gene assigned.
- 3-(3-hydroxy-phenyl)propionate + H+ + NADH + O2 => H2O + NAD+ + 3-(2,3-Dihydroxyphenyl)propanoate in the cytosol. 3-(3-hydroxy-phenyl)propionate hydroxylase (EC 1.14.13.127), no gene assigned.
- 3-(2,3-Dihydroxyphenyl)propanoate + O2 => 2-Hydroxy-6-oxonona-2,4-diene-1,9-dioate + H+ in the cytosol. 2,3-dihydroxypheylpropionate 1,2-dioxygenase (EC 1.13.11.16), no gene assigned.
- 3-Dehydro-L-gulonate + ATP C10H12N5O13P3 => ADP C10H12N5O10P2 + H+ + 3-keto-L-gulonate-6-phosphate in the cytosol. 3-keto-L-gulonate kinase (EC 2.7.1.53), no gene assigned.
- ru5p-D <=> D-Arabinose 5-phosphate in the cytosol. Arabinose-5-phosphate isomerase (EC 5.3.1.13), no gene assigned.
- 1,4-alpha-D-glucan => Maltohexaose in the cytosol. Alpha-amylase, no gene assigned.
- Maltose C12H22O11 + Maltohexaose => glc-D + Maltoheptaose in the cytosol. Amylomaltase (maltohexaose) (EC 2.4.1.25), no gene assigned.
- Acetyl-CoA + glc-D <=> acglc-D + CoA in the cytosol. D-glucose O-acetyltransferase (EC 2.3.1.79), no gene assigned.
- glc-D <=> D-Fructose in the cytosol. Xylose isomerase (EC 5.3.1.5), no gene assigned.
- ATP C10H12N5O13P3 + D-Fructose => ADP C10H12N5O10P2 + H+ + D-Fructose 6-phosphate in the cytosol. Hexokinase (D-fructose:ATP) (EC 2.7.1.1, 2.7.1.4), no gene assigned.
- Allulose 6-phosphate <=> D-Fructose 6-phosphate in the cytosol. Allulose 6-phosphate epimerase (EC 5.1.3, 5.1.3.-), no gene assigned.
- D-Fructose 6-phosphate + H2O => Phosphate + D-Fructose in the cytosol. D-fructose 6-phosphate phosphatase, no gene assigned.
- D-Mannitol 1-phosphate + NAD+ <=> H+ + D-Fructose 6-phosphate + NADH in the cytosol. Mannitol-1-phosphate 5-dehydrogenase (EC 1.1.1.17), no gene assigned.
- D-Mannose 6-phosphate <=> D-Fructose 6-phosphate in the cytosol. Mannose-6-phosphate isomerase (EC 5.3.1.8), no gene assigned.
- NAD+ + D-Sorbitol 6-phosphate <=> H+ + D-Fructose 6-phosphate + NADH in the cytosol. Sorbitol-6-phosphate dehydrogenase (EC 1.1.1.140), no gene assigned.
- H2O + Maltoheptaose => Maltohexaose + glc-D in the cytosol. Maltodextrin glucosidase (maltoheptaose) (EC 3.2.1.20), no gene assigned.
- H2O + Maltohexaose => glc-D + Maltopentaose in the cytosol. Maltodextrin glucosidase (maltohexaose) (EC 3.2.1.20), no gene assigned.
- Maltose C12H22O11 + Maltopentaose => Maltohexaose + glc-D in the cytosol. Amylomaltase (maltopentaose) (EC 2.4.1.25), no gene assigned.
- Maltohexaose + Phosphate <=> D-Glucose 1-phosphate + Maltopentaose in the cytosol. Maltodextrin phosphorylase (maltohexaose) (EC 2.4.1.1), no gene assigned.
- Maltopentaose + Phosphate <=> D-Glucose 1-phosphate + Maltotetraose in the cytosol. Maltodextrin phosphorylase (maltopentaose) (EC 2.4.1.1), no gene assigned.
- Maltoheptaose + Phosphate <=> Maltohexaose + D-Glucose 1-phosphate in the cytosol. Maltodextrin phosphorylase (maltoheptaose) (EC 2.4.1.1), no gene assigned.
- D-Glucose 1-phosphate <=> D-Glucose 6-phosphate in the cytosol. Phosphoglucomutase (EC 5.4.2.2, 5.4.2.5, 5.4.2.8), no gene assigned.
- Fructoselysine Phosphate + H2O <=> D-Glucose 6-phosphate + lys-L in the cytosol. Fructoselysine phosphate deglycase, no gene assigned.
- D-Glucose 6-phosphate + UDPglucose => Alpha,alpha'-Trehalose 6-phosphate + H+ + UDP C9H11N2O12P2 in the cytosol. Alpha,alpha-trehalose-phosphate synthase (UDP-forming) (EC 2.4.1.15), no gene assigned.
- H2O + Alpha,alpha'-Trehalose 6-phosphate => D-Glucose 6-phosphate + glc-D in the cytosol. Trehalose-6-phosphate hydrolase (EC 3.2.1.122, 3.2.1.93), no gene assigned.
- H2O + Alpha,alpha'-Trehalose 6-phosphate => Phosphate + Trehalose in the cytosol. Trehalose-phosphatase (EC 3.1.3.12), no gene assigned.
- H2O + Trehalose => 2 glc-D in the cytosol. Alpha,alpha-trehalase (EC 3.2.1.28), no gene assigned.
- Alpha-D-Galactose 1-phosphate + UDPglucose <=> D-Glucose 1-phosphate + UDPgalactose in the cytosol. UDPglucose--hexose-1-phosphate uridylyltransferase (EC 2.7.7.12), no gene assigned.
- UDPglucose <=> UDPgalactose in the cytosol. UDPglucose 4-epimerase (EC 5.1.3.2), no gene assigned.
- Maltose C12H22O11 + Maltotetraose => glc-D + Maltopentaose in the cytosol. Amylomaltase (maltotetraose) (EC 2.4.1.25), no gene assigned.
- H2O + Maltopentaose => Maltotetraose + glc-D in the cytosol. Maltodextrin glucosidase (maltopentaose) (EC 3.2.1.20, 3.2.1.74), no gene assigned.
- H2O + Maltotetraose => Maltotriose C18H32O16 + glc-D in the cytosol. Maltodextrin glucosidase (maltotetraose), no gene assigned.
- Maltose C12H22O11 + Maltotriose C18H32O16 => Maltotetraose + glc-D in the cytosol. Amylomaltase (maltotriose) (EC 2.4.1.25), no gene assigned.
- H2O + Maltotriose C18H32O16 => glc-D + Maltose C12H22O11 in the cytosol. Maltodextrin glucosidase (maltotriose) (EC 3.2.1.20), no gene assigned.
- Acetyl-CoA + Maltose C12H22O11 <=> Acetyl-maltose + CoA in the cytosol. Maltose O-acetyltransferase (EC 2.3.1.79), no gene assigned.
- 1,4-alpha-D-glucan => Maltohexaose in the periplasm. Alpha-amylase (periplasm), no gene assigned.
- Arbutin 6-phosphate + H2O => D-Glucose 6-phosphate + Hydroquinone in the cytosol. Arbutin 6-phosphate glucohydrolase (EC 3.2.1.86), no gene assigned.
- Acetoacetate + Acetyl-CoA => Acetate + Acetoacetyl-CoA in the cytosol. Acetyl-CoA:acetoacetyl-CoA transferase (EC 2.8.3.8, 2.8.3.9), no gene assigned.
- N-Acetyl-D-galactosamine 1-phosphate + H2O => N-Acetyl-D-galactosamine + Phosphate in the periplasm. N-acetyl-D-galactosamine 1-phosphatase (periplasm) (EC 3.1.3.10), no gene assigned.
- N-acetylmuramate 6-phosphate + H2O => lac-D + N-Acetyl-D-glucosamine 6-phosphate in the cytosol. N-acetylmuramate 6-phosphate hydrolase (EC 4.2.1.126), no gene assigned.
- N-Acetyl-D-glucosamine 6-phosphate + H2O => Acetate + D-Glucosamine 6-phosphate in the cytosol. N-acetylglucosamine-6-phosphate deacetylase (EC 3.5.1.25), no gene assigned.
- D-Glucosamine 6-phosphate + H2O => Ammonium + D-Fructose 6-phosphate in the cytosol. Glucosamine-6-phosphate deaminase (EC 3.5.99.6), no gene assigned.
- N-Acetyl-D-mannosamine 6-phosphate <=> N-Acetyl-D-glucosamine 6-phosphate in the cytosol. N-acetylmannosamine 6-phosphate epimerase (EC 5.1.3.9), no gene assigned.
- N-Acetylneuraminate => Pyruvate + N-Acetyl-D-mannosamine in the cytosol. N-Acetylneuraminate lyase (EC 4.1.3.3), no gene assigned.
- N-Acetyl-D-mannosamine + ATP C10H12N5O13P3 => ADP C10H12N5O10P2 + H+ + N-Acetyl-D-mannosamine 6-phosphate in the cytosol. N-acetyl-D-mannosamine kinase (EC 2.7.1.60), no gene assigned.
- Methylisocitrate <=> Pyruvate + Succinate in the cytosol. Methylisocitrate lyase (EC 4.1.3.30), no gene assigned.
- Adenosine + H2O => rib-D + Adenine in the cytosol. Adenosine hydrolase (EC 3.2.2.1, 3.2.2.7, 3.2.2.8), no gene assigned.
- ATP C10H12N5O13P3 + rib-D => ADP C10H12N5O10P2 + H+ + Alpha-D-Ribose 5-phosphate in the cytosol. Ribokinase (EC 2.7.1.15), no gene assigned.
- Alpha-D-Ribose 1-phosphate <=> Alpha-D-Ribose 5-phosphate in the cytosol. Phosphopentomutase (EC 5.4.2, 5.4.2.2, 5.4.2.7), no gene assigned.
- H2O + Alpha-D-Ribose 5-phosphate => rib-D + Phosphate in the cytosol. Ribose 5-phosphate phosphatase, no gene assigned.
- H2O + NADP+ + Propanal => 2 H+ + NADPH + Propionate (n-C3:0) in the cytosol. Aldehyde dehydrogenase (propanal, NADP), no gene assigned.
- ATP C10H12N5O13P3 + CoA + Propionate (n-C3:0) => ADP C10H12N5O10P2 + Propanoyl-CoA + Phosphate in the cytosol. Acetate-CoA ligase (ADP-forming) (EC 6.2.1.13), no gene assigned.
- Phosphate + Propanoyl-CoA => Propanoyl phosphate + CoA in the cytosol. Phosphate acetyltransferase (EC 2.3.1.222, 2.3.1.8), no gene assigned.
- ADP C10H12N5O10P2 + Propanoyl phosphate <=> ATP C10H12N5O13P3 + Propionate (n-C3:0) in the cytosol. Propionate kinase (EC 2.7.2.15), no gene assigned.
- Butanal C4H8O + H2O + NAD+ => Butyrate (n-C4:0) + 2 H+ + NADH in the cytosol. Aldehyde dehydrogenase (butanal, NAD), no gene assigned.
- Acetyl-CoA + Butyrate (n-C4:0) => Acetate + Butanoyl-CoA in the cytosol. Acetyl-CoA:butyrate-CoA transferase (EC 2.8.3.8), no gene assigned.
- all-D + ATP C10H12N5O13P3 => ADP C10H12N5O10P2 + H+ + D-Allose 6-phosphate in the cytosol. Allose kinase (EC 2.7.1.55), no gene assigned.
- D-Allose 6-phosphate <=> Allulose 6-phosphate in the cytosol. Allose 6-phosphate isomerase (EC 5.3.1.6), no gene assigned.
- Allantoate + 2 H2O + 2 H+ => (-)-Ureidoglycolate + CO2 + 2 Ammonium in the cytosol. Allantoate amidohydrolase (EC 3.5.3.9), no gene assigned.
- NAD+ + (-)-Ureidoglycolate => H+ + Oxalureate + NADH in the cytosol. Ureidoglycolate dehydrogenase (EC 1.1.1.154, 1.1.1.350), no gene assigned.
- D-Altronate => 2-Dehydro-3-deoxy-D-gluconate + H2O in the cytosol. Altronate hydrolase (EC 4.2.1.7), no gene assigned.
- 2-Dehydro-3-deoxy-D-gluconate + ATP C10H12N5O13P3 => ADP C10H12N5O10P2 + 2-Dehydro-3-deoxy-D-gluconate 6-phosphate + H+ in the cytosol. 2-dehydro-3-deoxygluconokinase (EC 2.7.1.178, 2.7.1.45), no gene assigned.
- arab-L <=> rbl-L in the cytosol. L-arabinose isomerase (EC 5.3.1.4, 5.3.1.5), no gene assigned.
- ATP C10H12N5O13P3 + rbl-L => ADP C10H12N5O10P2 + H+ + ru5p-L in the cytosol. L-ribulokinase (L-ribulose) (EC 2.7.1.16), no gene assigned.
- ru5p-L <=> xu5p-D in the cytosol. L-ribulose-phosphate 4-epimerase (EC 5.1.3.4), no gene assigned.
- L-ascorbate-6-phosphate + H2O => H+ + 3-keto-L-gulonate-6-phosphate in the cytosol. L-ascorbate 6-phosphate lactonase (EC 3.1.1, 3.1.1.-), no gene assigned.
- Trans-Cinnamate + H+ + NADH + O2 => NAD+ + Cis-3-(3-carboxyethenyl)-3,5-cyclohexadiene-1,2-diol in the cytosol. Cinnamate dioxygenase (EC 1.14.12.19), no gene assigned.
- Cis-3-(3-carboxyethenyl)-3,5-cyclohexadiene-1,2-diol + NAD+ => H+ + 2,3-dihydroxicinnamic acid + NADH in the cytosol. 2,3-dihydroxycinnamate dehydrogenase (EC 1.3.1.87), no gene assigned.
- Cytidine + H2O => Cytosine + rib-D in the cytosol. Cytidine hydrolase (EC 3.2.2.3, 3.2.2.8), no gene assigned.
- 2,5-diketo-D-gluconate + H+ + NADPH => NADP+ + 2-Dehydro-L-gulonate in the cytosol. 2,5-diketo-D-gluconate reductase, no gene assigned.
- 2-Dehydro-L-gulonate + H+ + NADH => idon-L + NAD+ in the cytosol. 2-dehydro-L-gulonate reductase (NADH), no gene assigned.
- 5-Dehydro-D-gluconate + H+ + NADH <=> idon-L + NAD+ in the cytosol. L-idonate 5-dehydrogenase (EC 1.1.1.264, 1.1.1.366), no gene assigned.
- 2-Dehydro-L-gulonate + H+ + NADPH => NADP+ + idon-L in the cytosol. 2-dehydro-L-gulonate reductase (NADPH), no gene assigned.
- 2,5-diketo-D-gluconate + H+ + NADH => 5-Dehydro-D-gluconate + NAD+ in the cytosol. 2,5-diketo-D-gluconate reductase (NADH), no gene assigned.
- 2,5-diketo-D-gluconate + H+ + NADPH => 5-Dehydro-D-gluconate + NADP+ in the cytosol. 2,5-diketo-D-gluconate reductase (NADPH) (EC 1.1.1, 1.1.1.215), no gene assigned.
- fuc-L <=> fcl-L in the cytosol. L-fucose isomerase (EC 5.3.1.3), no gene assigned.
- ATP C10H12N5O13P3 + fcl-L => ADP C10H12N5O10P2 + H+ + L-Fuculose 1-phosphate in the cytosol. L-fuculokinase (EC 2.7.1.51), no gene assigned.
- L-Fuculose 1-phosphate <=> lald-L + Dihydroxyacetone phosphate in the cytosol. L-fuculose 1-phosphate aldolase (EC 4.1.2.17), no gene assigned.
- Glycerol 3-phosphate + NADP+ <=> H+ + NADPH + Dihydroxyacetone phosphate in the cytosol. Glycerol-3-phosphate dehydrogenase (NADP) (EC 1.1.1.94), no gene assigned.
- L-Rhamnulose 1-phosphate <=> lald-L + Dihydroxyacetone phosphate in the cytosol. Rhamnulose-1-phosphate aldolase (EC 4.1.2.19), no gene assigned.
- tagdp-D <=> Glyceraldehyde 3-phosphate + Dihydroxyacetone phosphate in the cytosol. Tagatose-bisphosphate aldolase (EC 4.1.2.40), no gene assigned.
- H2O + lald-L + NAD+ => 2 H+ + lac-L + NADH in the cytosol. Lactaldehyde dehydrogenase (EC 1.2.1.22), no gene assigned.
- H+ + lald-L + NADH <=> (S)-Propane-1,2-diol + NAD+ in the cytosol. Lacaldehyde reductase (S-propane-1,2-diol forming) (EC 1.1.1.77), no gene assigned.
- H2O + Sucrose 6-phosphate => D-Glucose 6-phosphate + D-Fructose in the cytosol. Beta-fructofuranosidase (EC 3.2.1.26), no gene assigned.
- Psicoselysine <=> Fructoselysine in the cytosol. Fructoselysine 3-epimerase, no gene assigned.
- ATP C10H12N5O13P3 + Fructoselysine => ADP C10H12N5O10P2 + H+ + Fructoselysine Phosphate in the cytosol. Fructoselysine Kinase, no gene assigned.
- Glycerol 2-phosphate + H2O => Phosphate + Glycerol in the periplasm. Glycerol 2-phosphate phosphatase (periplasmic) (EC 3.1.3.19), no gene assigned.
- galct-D => H2O + 5-Dehydro-4-deoxy-D-glucarate in the cytosol. Galactarate dehydratase (EC 4.2.1.42), no gene assigned.
- galctn-L + NAD+ => H+ + D-Tagaturonate + NADH in the cytosol. L-galactonate oxidoreductase (EC 1.1.1.), no gene assigned.
- D-Galacturonate <=> D-Tagaturonate in the cytosol. Glucuronate isomerase (D-galacturonate) (EC 5.3.1.12), no gene assigned.
- D-Altronate + NAD+ <=> H+ + D-Tagaturonate + NADH in the cytosol. Tagaturonate reductase (EC 1.1.1.58), no gene assigned.
- galctn-D => 2-Dehydro-3-deoxy-D-galactonate + H2O in the cytosol. Galactonate dehydratase (EC 4.2.1.140, 4.2.1.6), no gene assigned.
- gal-bD => D-Galactose in the periplasm. Aldose-1-epimerase (EC 5.1.3.3), no gene assigned.
- H2O + Melibiose C12H22O11 => D-Galactose + glc-D in the cytosol. A-galactosidase (melibiose) (EC 3.2.1.22), no gene assigned.
- ATP C10H12N5O13P3 + D-Galactose <=> ADP C10H12N5O10P2 + H+ + Alpha-D-Galactose 1-phosphate in the cytosol. Galactokinase (EC 2.7.1.6), no gene assigned.
- D-Glucarate => H2O + 5-Dehydro-4-deoxy-D-glucarate in the cytosol. Glucarate dehydratase (EC 4.2.1.40), no gene assigned.
- Galactitol 1-phosphate + NAD+ <=> H+ + tag6p-D + NADH in the cytosol. Galactitol-1-phosphate dehydrogenase (EC 1.1.1.251, 1.1.1.), no gene assigned.
- ATP C10H12N5O13P3 + tag6p-D => tagdp-D + ADP C10H12N5O10P2 + H+ in the cytosol. Phosphofructokinase (EC 2.7.1.11, 2.7.1.144, 2.7.1.56), no gene assigned.
- D-Glucuronate <=> D-Fructuronate in the cytosol. Glucuronate isomerase (D-glucuronate) (EC 5.3.1.12), no gene assigned.
- D-Mannonate + NAD+ <=> H+ + D-Fructuronate + NADH in the cytosol. Mannonate oxidoreductase (EC 1.1.1.57), no gene assigned.
- H2O + 2-hydroxy-6-ketononatrienedioate => H+ + 2-Oxopent-4-enoate + Fumarate in the cytosol. 2-hydroxy-6-ketononotrienedioate hydrolase (EC 3.7.1.14), no gene assigned.
- H2O + 2-Oxopent-4-enoate => 4-Hydroxy-2-oxopentanoate in the cytosol. 2-oxopent-4-enoate hydratase (EC 4.2.1.80), no gene assigned.
- 4-Hydroxy-2-oxopentanoate => Pyruvate + Acetaldehyde in the cytosol. 4-hydroxy-2-oxopentanoate aldolase (EC 4.1.2, 4.1.2.n4, 4.1.3.39), no gene assigned.
- Acetaldehyde + H2O + NAD+ => Acetate + 2 H+ + NADH in the cytosol. Aldehyde dehydrogenase (acetaldehyde, NAD) (EC 1.2.1.3, 1.2.1.5), no gene assigned.
- Acetaldehyde + H2O + NADP+ => Acetate + 2 H+ + NADPH in the cytosol. Aldehyde dehydrogenase (acetaldehyde, NADP) (EC 1.2.1.-, 1.2.1.4, 1.2.1.5), no gene assigned.
- H+ + Hydroxypyruvate + NADH => NAD+ + (R)-Glycerate in the cytosol. Hydroxypyruvate reductase (NADH) (EC 1.1.1.26, 1.1.1.29, 1.1.1.81), no gene assigned.
- 2-Hydroxy-3-oxopropanoate + H+ + NADH <=> NAD+ + (R)-Glycerate in the cytosol. Tartronate semialdehyde reductase (EC 1.1.1, 1.1.1.60), no gene assigned.
- H+ + Hydroxypyruvate + NADPH => NADP+ + (R)-Glycerate in the cytosol. Hydroxypyruvate reductase (NADPH) (EC 1.1.1, 1.1.1.79, 1.1.1.81), no gene assigned.
- Acetyl-CoA + Hexanoate (n-C6:0) => Acetate + Hexanoyl-CoA (n-C6:0CoA) in the cytosol. Acetyl-CoA:hexanoate-CoA transferase (EC 2.8.3.8), no gene assigned.
- H2O + Lactose C12H22O11 => D-Galactose + glc-D in the cytosol. B-galactosidase (EC 3.2.1.108, 3.2.1.23), no gene assigned.
- H2O + Lactose C12H22O11 => glc-D + D-Galactose in the periplasm. B-galactosidase (EC 3.2.1.108, 3.2.1.23), no gene assigned.
- lyx-L => xylu-L in the cytosol. Lyxose isomerase (EC 5.3.1.-), no gene assigned.
- ATP C10H12N5O13P3 + xylu-L => ADP C10H12N5O10P2 + H+ + xu5p-L in the cytosol. L-xylulokinase (EC 2.7.1.53), no gene assigned.
- xu5p-L => ru5p-L in the cytosol. L-xylulose 5-phosphate 3-epimerase (EC 5.-.-.-, 5.1.3.22), no gene assigned.
- mal-D + NAD+ => Pyruvate + CO2 + NADH in the cytosol. Malate decarboxylating oxidoreductase (decarboxylating) (EC 1.1.1.83), no gene assigned.
- 2-Methylcitrate => H2O + Cis-2-Methylaconitate in the cytosol. 2-methylcitrate dehydratase (EC 4.2.1.79), no gene assigned.
- (R)-Methylmalonyl-CoA <=> (S)-Methylmalonyl-CoA in the cytosol. Methylmalonyl-CoA epimerase (EC 5.1.99.1), no gene assigned.
- H+ + (S)-Methylmalonyl-CoA => CO2 + Propanoyl-CoA in the cytosol. Methylmalonyl-CoA decarboxylase (EC 4.1.1.41, 4.1.1.9), no gene assigned.
- D-Mannonate => 2-Dehydro-3-deoxy-D-gluconate + H2O in the cytosol. D-mannonate hydrolyase (EC 4.2.1.8), no gene assigned.
- ATP C10H12N5O13P3 + CoA + Phenylacetic acid => Diphosphate + AMP C10H12N5O7P + Phenylacetyl-CoA in the cytosol. Phenylacetate-CoA ligase (EC 6.2.1.30), no gene assigned.
- 2-Phosphoglycolate + H2O => Phosphate + Glycolate C2H3O3 in the cytosol. Phosphoglycolate phosphatase (EC 3.1.3.18), no gene assigned.
- Glycolate C2H3O3 + Ubiquinone-8 => Glyoxylate + Ubiquinol-8 in the cytosol. Glycolate oxidase, no gene assigned.
- Glycolate C2H3O3 + Menaquinone 8 => Menaquinol 8 + Glyoxylate in the cytosol. Glycolate oxidase, no gene assigned.
- 2-Demethylmenaquinone 8 + Glycolate C2H3O3 => 2-Demethylmenaquinol 8 + Glyoxylate in the cytosol. Glycolate oxidase, no gene assigned.
- 6 H2O + Myo-Inositol hexakisphosphate => 6 Phosphate + Myo-Inositol in the periplasm. Phytase (periplasm), no gene assigned.
- 2-Deoxy-D-ribose 1-phosphate <=> 2-Deoxy-D-ribose 5-phosphate in the cytosol. Phosphopentomutase 2 (deoxyribose) (EC 5.4.2.7), no gene assigned.
- 2-Deoxy-D-ribose 5-phosphate => Acetaldehyde + Glyceraldehyde 3-phosphate in the cytosol. Deoxyribose-phosphate aldolase (EC 4.1.2.4), no gene assigned.
- H+ + NADH + O2 + Phenylpropanoate => Cis-3-(3-carboxyethyl)-3,5-cyclohexadiene-1,2-diol + NAD+ in the cytosol. Phenylpropanoate Dioxygenase (EC 1.14.12.19), no gene assigned.
- Cis-3-(3-carboxyethyl)-3,5-cyclohexadiene-1,2-diol + NAD+ => H+ + 3-(2,3-Dihydroxyphenyl)propanoate + NADH in the cytosol. 2,3-dihydroxyphenylpropionate dehydrogenase (EC 1.3.1.87), no gene assigned.
- ATP C10H12N5O13P3 + Alpha-D-Ribose 1-phosphate => ADP C10H12N5O10P2 + H+ + D-Ribose 1,5-bisphosphate in the cytosol. Ribose 1-phosphokinase, no gene assigned.
- ATP C10H12N5O13P3 + D-Ribose 1,5-bisphosphate => ADP C10H12N5O10P2 + 5-Phospho-alpha-D-ribose 1-diphosphate in the cytosol. Ribose-1,5-bisphosphokinase (EC 2.7.4.23), no gene assigned.
- H2O + Alpha-D-Ribose 5-phosphate => Phosphate + rib-D in the periplasm. Ribose 5-phosphate phosphatase, no gene assigned.
- L-Rhamnose <=> L-Rhamnulose in the cytosol. L-rhamnose isomerase (EC 5.3.1.14), no gene assigned.
- ATP C10H12N5O13P3 + L-Rhamnulose => ADP C10H12N5O10P2 + H+ + L-Rhamnulose 1-phosphate in the cytosol. Rhamnulokinase (EC 2.7.1.5), no gene assigned.
- H2O + UDP-N-acetyl-D-glucosamine => UMP C9H11N2O9P + N-Acetyl-D-glucosamine 1-phosphate + 2 H+ in the periplasm. UDP-N-acetyl-D-glucosamine pyrophosphohydrolase (periplasm) (EC 3.6.1.45), no gene assigned.
- N-Acetyl-D-glucosamine 1-phosphate + H2O => Phosphate + N-Acetyl-D-glucosamine in the periplasm. N-acetyl-D-glucosamine 1-phosphatase (periplasm) (EC 3.1.3.10), no gene assigned.
- H2O + UDPgalactose => UMP C9H11N2O9P + Alpha-D-Galactose 1-phosphate + 2 H+ in the periplasm. UDPgalactose pyrophosphohydrolase (EC 3.6.1.45), no gene assigned.
- Alpha-D-Galactose 1-phosphate + H2O => Phosphate + D-Galactose in the periplasm. D-galactose 1-phosphatase (EC 3.1.3.94), no gene assigned.
- H2O + UDPglucose => UMP C9H11N2O9P + D-Glucose 1-phosphate + 2 H+ in the periplasm. UDPglucose pyrophosphohydrolase (EC 3.6.1.45, 3.6.1.8, 3.6.1.9), no gene assigned.
- H2O + UDP-D-glucuronate => UMP C9H11N2O9P + D-Glucuronate 1-phosphate + 2 H+ in the periplasm. UDP-D-glucuronate pyrophosphohydrolase (periplasm), no gene assigned.
- D-Glucuronate 1-phosphate + H2O => D-Glucuronate + Phosphate in the periplasm. Glucuronate 1-phosphate phosphatase (periplasm), no gene assigned.
- H2O + Uridine => rib-D + Uracil in the cytosol. Uridine hydrolase (EC 3.2.2.3), no gene assigned.
- xyl-D <=> xylu-D in the cytosol. Xylose isomerase (EC 5.3.1.5), no gene assigned.
- ATP C10H12N5O13P3 + xylu-D => ADP C10H12N5O10P2 + H+ + xu5p-D in the cytosol. Xylulokinase (EC 2.7.1.17), no gene assigned.
- Dihydroxyacetone + Phosphoenolpyruvate => Pyruvate + Dihydroxyacetone phosphate in the cytosol. Dihydroxyacetone phosphotransferase (EC 2.7.1.121), no gene assigned.
- Glycerol 3-phosphate + H2O => Phosphate + Glycerol in the cytosol. Glycerol-3-phosphatase (EC 3.1.3.2, 3.1.3.21), no gene assigned.
- Glycerol + NAD+ => H+ + Dihydroxyacetone + NADH in the cytosol. Glycerol dehydrogenase (EC 1.1.1.6), no gene assigned.
- ATP C10H12N5O13P3 + Glycerol => ADP C10H12N5O10P2 + H+ + Glycerol 3-phosphate in the cytosol. Glycerol kinase (EC 2.7.1.30), no gene assigned.
- Gamma-glutamyl-gamma-butyraldehyde + H2O + NADP+ <=> 2 H+ + NADPH + Gamma-glutamyl-gamma aminobutyric acid in the cytosol. Gamma-glutamyl-gamma aminobutyric acid dehydrogenase (EC 1.2.1.-), no gene assigned.
- Gamma-glutamyl-gamma aminobutyric acid + H2O => glu-L + 4-Aminobutanoate in the cytosol. Gamma-glutamyl-gamma-aminobutyric acid hydrolase (EC 3.5.1.94), no gene assigned.
- ATP C10H12N5O13P3 + glu-L + Putrescine => ADP C10H12N5O10P2 + H+ + Gamma-glutamyl-putrescine + Phosphate in the cytosol. Gamma glutamyl putrescine synthase (EC 6.3.1.11), no gene assigned.
- Gamma-glutamyl-putrescine + H2O + O2 => Hydrogen peroxide + Ammonium + Gamma-glutamyl-gamma-butyraldehyde in the cytosol. Gamma glutamyl putrescine oxidase, no gene assigned.
- ATP C10H12N5O13P3 + D-Mannose => ADP C10H12N5O10P2 + H+ + D-Mannose 6-phosphate in the cytosol. Hexokinase (D-mannose:ATP) (EC 2.7.1.1, 2.7.1.7), no gene assigned.
- H2O + D-Mannose 6-phosphate => Phosphate + D-Mannose in the cytosol. Mannose 6-phosphate phosphatase, no gene assigned.